KBase model GCF_000731315.1: Amino sugar and nucleotide sugar metabolism
Organism: Neorhizobium galegae bv. orientalis str. HAMBI 540
12 reactions and 21 genes.
The model file names no subsystems; reactions are grouped by the subsystem or pathway that their identifiers have in BiGG, VMH, KEGG or MetaCyc, so a group may be only a fragment of its pathway.

- CDP-glucose => H2O + CDP-4-dehydro-6-deoxy-D-glucose in the cytosol. CDPglucose 4,6-hydro-lyase (EC 4.2.1.45), encoded by rfbG and rfbG.
- H2O + N-Acetyl-D-glucosamine 6-phosphate <=> Acetate + D-Glucosamine phosphate in the cytosol. N-Acetyl-D-glucosamine-6-phosphate amidohydrolase (EC 3.5.1.25), encoded by RG540_RS02650 and nagA.
- H2O + D-Glucosamine phosphate => NH3 + D-fructose-6-phosphate in the cytosol. D-glucosamine-6-phosphate aminohydrolase (ketol isomerizing) (EC 3.5.99.6), encoded by RG540_RS02640 or RG540_RS20950.
- D-Glucosamine1-phosphate <=> D-Glucosamine phosphate in the cytosol. D-Glucosamine 1-phosphate 1,6-phosphomutase (EC 5.4.2.10), encoded by glmM.
- UDP-glucose + Sulfite <=> H2O + UDP-6-sulfoquinovose in the cytosol. UDP-6-sulfo-6-deoxyglucose sulfohydrolase (EC 3.13.1.1), encoded by RG540_RS14765.
- NADP + UDP-MurNAc <=> NADPH + H+ + UDP-N-acetylglucosamine enolpyruvate in the cytosol. UDP-N-acetylmuramate:NADP+ oxidoreductase (EC 1.1.1.158, 1.3.1.98), encoded by murB.
- UDP-N-acetylglucosamine + Phosphoenolpyruvate <=> Phosphate + UDP-N-acetylglucosamine enolpyruvate in the cytosol. Phosphoenolpyruvate:UDP-N-acetyl-D-glucosamine 1-carboxyvinyl-transferase (EC 2.5.1.7), encoded by murA and murA.
- H2O + Chitobiose => 2 N-Acetyl-D-glucosamine in the cytosol. chitobiose N-acetylglucosaminohydrolase (EC 3.2.1.52), encoded by RG540_RS29625.
- N-Acetyl-D-glucosamine <=> N-Acetyl-D-mannosamine in the cytosol. N-acetyl-D-glucosamine 2-epimerase (EC 2.7.1.59, 5.1.3.8), encoded by RG540_RS11035.
- Acetyl-CoA + D-Glucosamine1-phosphate => CoA + H+ + N-Acetyl-D-glucosamine1-phosphate in the cytosol. Acetyl-CoA:D-glucosamine-1-phosphate N-acetyltransferase (EC 2.3.1.157), encoded by glmU.
- UTP + N-Acetyl-D-glucosamine1-phosphate <=> PPi + UDP-N-acetylglucosamine in the cytosol. UTP:N-acetyl-alpha-D-glucosamine-1-phosphate uridylyltransferase (EC 2.7.7.23), encoded by glmU.
- UDP-N-acetylglucosamine <=> UDP-N-acetyl-D-galactosamine in the cytosol. UDP-N-acetyl-D-glucosamine 4-epimerase (EC 5.1.3.2, 5.1.3.7), encoded by RG540_RS17435 and RG540_RS17455 and galE and RG540_RS14775 and galE and RG540_RS11530 and RG540_RS27225 and RG540_RS00900 and RG540_RS10535 and RG540_RS25260.